Organism: Rattus norvegicus
Category: Metabolic
Propagated by homology from PW019753

## Summary
A triglyceride (TG, triacylglycerol, TAG, or triacylglyceride) is an ester derived from glycerol and three fatty acids. Triglycerides are the main constituents of body fat in humans and other animals, as well as vegetable fat. They are also present in the blood to enable the bidirectional transference of adipose fat and blood glucose from the liver, and are a major component of human skin oils. (Wikipedia) De novo biosynthesis of triglycerides is also known as the phosphatidic acid pathway, and it is mainly associated with the liver and adipose tissue. All membrane-localized enzymes are coloured dark green in the image. First, dihydroxyacetone phosphate (or glycerone phosphate) from glycolysis is used by the cytosolic enzyme glycerol-3-phosphate dehydrogenase [NAD(+)] to synthesize sn-glycerol 3-phosphate. Second, the mitochondrial outer membrane enzyme glycerol-3-phosphate acyltransferase esterifies an acyl-group to the sn-1 position of sn-glycerol 3-phosphate to form 1-acyl-sn-glycerol 3-phosphate (lysophosphatidic acid or LPA). The next three steps are localized to the endoplasmic reticulum membrane. The enzyme 1-acyl-sn-glycerol-3-phosphate acyltransferase converts LPA into phosphatidic acid (1,2-diacyl-sn-glycerol 3-phosphate) by esterifying an acyl-group to the sn-2 position of the glycerol backbone. Next, magnesium-dependent phosphatidate phosphatase catalyzes the conversion of phosphatidic acid into diacylglycerol. Last, the enzyme diacylglycerol O-acyltransferase synthesizes triacylglycerol from diacylglycerol and a fatty acyl-CoA.

## Proteins
Glycerol-3-phosphate dehydrogenase [NAD(+)], cytoplasmic (Gpd1, Q5I0F4)

## Metabolites
Adrenoyl-CoA; Coenzyme A; DG(20:0/14:0/0:0); Dihydroxyacetone phosphate; Eicosanoyl-CoA; Glycerol 3-phosphate; Hydrogen Ion; LysoPA(20:0/0:0); NAD; NADH; PA(20:0/14:0); Phosphate; Tetradecanoyl-CoA ; TG(20:0/14:0/22:4(7Z,10Z,13Z,16Z)); Water

## Reactions among these elements
1. Dihydroxyacetone phosphate + NADH => Glycerol 3-phosphate + NAD; catalyst: Glycerol-3-phosphate dehydrogenase [NAD(+)], cytoplasmic
2. Eicosanoyl-CoA + Glycerol 3-phosphate => Coenzyme A + LysoPA(20:0/0:0); catalyst: Glycerol-3-phosphate acyltransferase (Gpat2)
3. LysoPA(20:0/0:0) + Tetradecanoyl-CoA  => Coenzyme A + PA(20:0/14:0); catalyst: 1-Acyl-sn-glycerol-3-phosphate acyltransferase
4. PA(20:0/14:0) + Water => DG(20:0/14:0/0:0) + Phosphate; catalyst: Phosphatidate phosphatase
5. DG(20:0/14:0/0:0) + Adrenoyl-CoA => TG(20:0/14:0/22:4(7Z,10Z,13Z,16Z)) + Coenzyme A; catalyst: Diacylglycerol O-acyltransferase

Pathway: De Novo Triacylglycerol Biosynthesis TG(20:0/14:0/22:4(7Z,10Z,13Z,16Z)) (PW170524)